A KEGG organism pathway
Organism: Methanococcus maripaludis C6 (Prokaryotes > Archaea > Methanobacteriota > Methanococcus)
Projected from a reference pathway through KEGG orthologs, so not all of it need apply to this organism.

Reactions:
* beta-Alanine => D-4'-Phosphopantothenate. ATP + (R)-4-Phosphopantoate + beta-Alanine <=> AMP + Diphosphate + D-4'-Phosphopantothenate (R09379, EC 6.3.2.36). Catalysed by 4-phosphopantoate---beta-alanine ligase: MmarC6_1368.
* L-Aspartate => beta-Alanine. L-Aspartate <=> beta-Alanine + CO2 (R00489, EC 4.1.1.11). Catalysed by tyrosine decarboxylase / aspartate 1-decarboxylase: MmarC6_0821.

Name of this pathway: beta-Alanine metabolism - Methanococcus maripaludis C6
KEGG pathway mmx00410
Class: Metabolism > Metabolism of other amino acids
